One subsystem of Astrocyte with PAP GSMM (SchroederLabWSU/ecMMU1868-TPS), a genome-scale metabolic model of Mus musculus: 1421 reactions and 65 genes (part 8 of 12).

- Oxygen [endoplasmic_reticulum] + 25.3203 prot_D3Z707 [cytoplasm] + pitavastatin [endoplasmic_reticulum] → 2 Water [endoplasmic_reticulum] + pitavastatin-M3 [endoplasmic_reticulum]. Oxidation of pitavastatin to pitavastatin-M3 in hepatocytes, encoded by Cyp3a25.
- pitavastatin-M3 [endoplasmic_reticulum] → pitavastatin-M3 [cytoplasm]. PTVSTM3itr (reversible), no gene assigned.
- Adenosine Triphosphate [cytoplasm] + Water [cytoplasm] + 0.522656 prot_A0A0N4SWA2 [cytoplasm] + pitavastatin-M3 [cytoplasm] → Adenosine Diphosphate [cytoplasm] + Proton [cytoplasm] + Orthophosphate [cytoplasm] + pitavastatin-M3 [extracellular]. Efflux of pitavastatin-M3 into bile, encoded by Abcg2.
- pitavastatin-M3 [cytoplasm] → pitavastatin-M3 [endoplasmic_reticulum]. PTVSTM3itr, no gene assigned.
- Oxygen [endoplasmic_reticulum] + 51.5494 prot_Q3UW87 [cytoplasm] + pitavastatin [endoplasmic_reticulum] → 2 Water [endoplasmic_reticulum] + pitavastatin-M3 [endoplasmic_reticulum]. Oxidation of pitavastatin to pitavastatin-M3 in hepatocytes, encoded by Cyp3a13.
- Oxygen [endoplasmic_reticulum] + 27.904 prot_Q2KHL4 [cytoplasm] + pitavastatin [endoplasmic_reticulum] → 2 Water [endoplasmic_reticulum] + pitavastatin-M3 [endoplasmic_reticulum]. Oxidation of pitavastatin to pitavastatin-M3 in hepatocytes, encoded by Cyp3a16.
- Oxygen [endoplasmic_reticulum] + 13.6443 prot_Q9EQW4 [cytoplasm] + pitavastatin [endoplasmic_reticulum] → 2 Water [endoplasmic_reticulum] + pitavastatin-M3 [endoplasmic_reticulum]. Oxidation of pitavastatin to pitavastatin-M3 in hepatocytes, encoded by Cyp3a44.
- Oxygen [endoplasmic_reticulum] + 32.3682 prot_Q3UEN8 [cytoplasm] + pitavastatin [endoplasmic_reticulum] → 2 Water [endoplasmic_reticulum] + pitavastatin-M3 [endoplasmic_reticulum]. Oxidation of pitavastatin to pitavastatin-M3 in hepatocytes, encoded by Cyp3a11.
- Oxygen [endoplasmic_reticulum] + 106.725 prot_A0A0G2JE14 [cytoplasm] + pitavastatin [endoplasmic_reticulum] → 2 Water [endoplasmic_reticulum] + pitavastatin-M3 [endoplasmic_reticulum]. Oxidation of pitavastatin to pitavastatin-M3 in hepatocytes, encoded by Cyp3a59.
- Oxygen [endoplasmic_reticulum] + 99.4666 prot_D3YYZ0 [cytoplasm] + pitavastatin [endoplasmic_reticulum] → 2 Water [endoplasmic_reticulum] + pitavastatin-M3 [endoplasmic_reticulum]. Oxidation of pitavastatin to pitavastatin-M3 in hepatocytes, encoded by Cyp3a57.
- Oxygen [endoplasmic_reticulum] + 13.3639 prot_Q9JMA7 [cytoplasm] + pitavastatin [endoplasmic_reticulum] → 2 Water [endoplasmic_reticulum] + pitavastatin-M3 [endoplasmic_reticulum]. Oxidation of pitavastatin to pitavastatin-M3 in hepatocytes, encoded by Cyp3a41b.
- pitavastatin [endoplasmic_reticulum] → pitavastatin [cytoplasm]. PTVSTitr (reversible), no gene assigned.
- pitavastatin [cytoplasm] → pitavastatin [extracellular]. Efflux of pitavastatin from enterocytes into portal blood, no gene assigned.
- pitavastatin-lactone [cytoplasm] → pitavastatin-lactone [extracellular]. Exit of pravastatin-lactone into hepatic vein, no gene assigned.
- pitavastatin-lactone [extracellular] → pitavastatin-lactone [cytoplasm]. Exit of pravastatin-lactone into hepatic vein (reversible), no gene assigned.
- trans-lactone-fluvastatin [endoplasmic_reticulum] → trans-lactone-fluvastatin [cytoplasm]. TLACFVSitr, no gene assigned.
- trans-lactone-fluvastatin [cytoplasm] → trans-lactone-fluvastatin [endoplasmic_reticulum]. TLACFVSitr (reversible), no gene assigned.
- trans-lactone-fluvastatin [cytoplasm] → trans-lactone-fluvastatin [extracellular]. Exit of trans-lactone-fluvastatin into hepatic vein for excretion in urine, no gene assigned.
- trans-lactone-fluvastatin [extracellular] → trans-lactone-fluvastatin [cytoplasm]. Exit of trans-lactone-fluvastatin into hepatic vein for excretion in urine (reversible), no gene assigned.
- atorvastatin-acid [endoplasmic_reticulum] + 0.0116948 prot_P70691 [cytoplasm] + Uridine-5'-Diphosphate-Glucuronate [endoplasmic_reticulum] → atorvastatin-acyl-glucuronide / G2 [endoplasmic_reticulum] + Uridine Diphosphate [endoplasmic_reticulum]. Glucuronidation of atorvastatin to atorvastatin acyl glucuronide (G2) in hepatocytes, encoded by Ugt1a2.
- atorvastatin-acyl-glucuronide / G2 [endoplasmic_reticulum] + 0.915963 prot_standard [cytoplasm] → atorvastatin-lactone [endoplasmic_reticulum] + D-Glucuronate [endoplasmic_reticulum]. Spontaneous conversion of glucuronide (G2) to lactone form of atorvastatin, no gene assigned.
- atorvastatin-acid [endoplasmic_reticulum] + 0.0116537 prot_B2RT14 [cytoplasm] + Uridine-5'-Diphosphate-Glucuronate [endoplasmic_reticulum] → atorvastatin-acyl-glucuronide / G2 [endoplasmic_reticulum] + Uridine Diphosphate [endoplasmic_reticulum]. Glucuronidation of atorvastatin to atorvastatin acyl glucuronide (G2) in hepatocytes, encoded by Ugt1a5.
- atorvastatin-acid [endoplasmic_reticulum] + 0.0116487 prot_Q63886 [cytoplasm] + Uridine-5'-Diphosphate-Glucuronate [endoplasmic_reticulum] → atorvastatin-acyl-glucuronide / G2 [endoplasmic_reticulum] + Uridine Diphosphate [endoplasmic_reticulum]. Glucuronidation of atorvastatin to atorvastatin acyl glucuronide (G2) in hepatocytes, encoded by Ugt1a1.
- atorvastatin-acid [endoplasmic_reticulum] + 0.0117232 prot_Q6XL46 [cytoplasm] + Uridine-5'-Diphosphate-Glucuronate [endoplasmic_reticulum] → atorvastatin-acyl-glucuronide / G2 [endoplasmic_reticulum] + Uridine Diphosphate [endoplasmic_reticulum]. Glucuronidation of atorvastatin to atorvastatin acyl glucuronide (G2) in hepatocytes, encoded by Ugt1a9.
- atorvastatin-acid [endoplasmic_reticulum] + 0.00440014 prot_D3Z7G0 [cytoplasm] + Uridine-5'-Diphosphate-Glucuronate [endoplasmic_reticulum] → atorvastatin-acyl-glucuronide / G2 [endoplasmic_reticulum] + Uridine Diphosphate [endoplasmic_reticulum]. Glucuronidation of atorvastatin to atorvastatin acyl glucuronide (G2) in hepatocytes, encoded by Ugt1a10.
- atorvastatin-acid [endoplasmic_reticulum] + 0.0117464 prot_Q3UEI8 [cytoplasm] + Uridine-5'-Diphosphate-Glucuronate [endoplasmic_reticulum] → atorvastatin-acyl-glucuronide / G2 [endoplasmic_reticulum] + Uridine Diphosphate [endoplasmic_reticulum]. Glucuronidation of atorvastatin to atorvastatin acyl glucuronide (G2) in hepatocytes, encoded by Ugt2b35.
- atorvastatin-acid [endoplasmic_reticulum] + 0.0113713 prot_B7ZP03 [cytoplasm] + Uridine-5'-Diphosphate-Glucuronate [endoplasmic_reticulum] → atorvastatin-acyl-glucuronide / G2 [endoplasmic_reticulum] + Uridine Diphosphate [endoplasmic_reticulum]. Glucuronidation of atorvastatin to atorvastatin acyl glucuronide (G2) in hepatocytes, encoded by Ugt2b36.
- atorvastatin-acid [endoplasmic_reticulum] + 0.0116948 prot_P70691 [cytoplasm] + 2 Uridine-5'-Diphosphate-Glucuronate [endoplasmic_reticulum] → atorvastatin-ether-glucuronide -G1 [endoplasmic_reticulum] + 2 Proton [endoplasmic_reticulum] + 2 Uridine Diphosphate [endoplasmic_reticulum]. Glucuronidation of atorvastatin to atorvastatin ether glucuronide (G1) in hepatocytes, encoded by Ugt1a2.
- atorvastatin-ether-glucuronide -G1 [endoplasmic_reticulum] + 2 Water [endoplasmic_reticulum] + 0.915963 prot_standard [cytoplasm] → atorvastatin-acid [endoplasmic_reticulum] + 2 D-Glucuronate [endoplasmic_reticulum]. Spontaneous conversion of atorvastatin ether glucuronide (G1) to atorvastatin-acid, no gene assigned.
- atorvastatin-acid [endoplasmic_reticulum] + 0.0116537 prot_B2RT14 [cytoplasm] + 2 Uridine-5'-Diphosphate-Glucuronate [endoplasmic_reticulum] → atorvastatin-ether-glucuronide -G1 [endoplasmic_reticulum] + 2 Proton [endoplasmic_reticulum] + 2 Uridine Diphosphate [endoplasmic_reticulum]. Glucuronidation of atorvastatin to atorvastatin ether glucuronide (G1) in hepatocytes, encoded by Ugt1a5.
- atorvastatin-acid [endoplasmic_reticulum] + 0.0117232 prot_Q6XL46 [cytoplasm] + 2 Uridine-5'-Diphosphate-Glucuronate [endoplasmic_reticulum] → atorvastatin-ether-glucuronide -G1 [endoplasmic_reticulum] + 2 Proton [endoplasmic_reticulum] + 2 Uridine Diphosphate [endoplasmic_reticulum]. Glucuronidation of atorvastatin to atorvastatin ether glucuronide (G1) in hepatocytes, encoded by Ugt1a9.
- atorvastatin-acid [endoplasmic_reticulum] + 0.00440014 prot_D3Z7G0 [cytoplasm] + 2 Uridine-5'-Diphosphate-Glucuronate [endoplasmic_reticulum] → atorvastatin-ether-glucuronide -G1 [endoplasmic_reticulum] + 2 Proton [endoplasmic_reticulum] + 2 Uridine Diphosphate [endoplasmic_reticulum]. Glucuronidation of atorvastatin to atorvastatin ether glucuronide (G1) in hepatocytes, encoded by Ugt1a10.
- 3-alpha-iso-pravastatin [endoplasmic_reticulum] + Proton [endoplasmic_reticulum] + Nicotinamide Adenine Dinucleotide Phosphate - Reduced [endoplasmic_reticulum] + Oxygen [endoplasmic_reticulum] + 0.13059 prot_D3Z707 [cytoplasm] → 5,6-epoxy-3-alpha-iso-pravastatin [endoplasmic_reticulum] + Water [endoplasmic_reticulum] + Nicotinamide Adenine Dinucleotide Phosphate [endoplasmic_reticulum]. Oxidation of 3-alpha-iso-pravastatin to 5,6-epoxy-3-alpha-iso-pravastatin in hepatocytes, encoded by Cyp3a25.
- 5,6-epoxy-3-alpha-iso-pravastatin [endoplasmic_reticulum] → 5,6-epoxy-3-alpha-iso-pravastatin [cytoplasm]. 56EPPVSitr, no gene assigned.
- 5,6-epoxy-3-alpha-iso-pravastatin [cytoplasm] → 5,6-epoxy-3-alpha-iso-pravastatin [endoplasmic_reticulum]. 56EPPVSitr (reversible), no gene assigned.
- 5,6-epoxy-3-alpha-iso-pravastatin [cytoplasm] + Adenosine Triphosphate [cytoplasm] + Water [cytoplasm] + 0.314753 prot_Q9JL42 [cytoplasm] → 5,6-epoxy-3-alpha-iso-pravastatin [extracellular] + Adenosine Diphosphate [cytoplasm] + Proton [cytoplasm] + Orthophosphate [cytoplasm]. Efflux of 5,6-epoxy-3-alpha-iso-pravastatin into bile, encoded by Abcc2.
- 5,6-epoxy-3-alpha-iso-pravastatin [extracellular] → 5,6-epoxy-3-alpha-iso-pravastatin [cytoplasm]. Exit of 5,6-epoxy-3-alpha-iso-pravastatin into hepatic vein (reversible), no gene assigned.
- 5,6-epoxy-3-alpha-iso-pravastatin [cytoplasm] + Adenosine Triphosphate [cytoplasm] + Water [cytoplasm] + 0.522656 prot_A0A0N4SWA2 [cytoplasm] → 5,6-epoxy-3-alpha-iso-pravastatin [extracellular] + Adenosine Diphosphate [cytoplasm] + Proton [cytoplasm] + Orthophosphate [cytoplasm]. Efflux of 5,6-epoxy-3-alpha-iso-pravastatin into bile, encoded by Abcg2.
- 5,6-epoxy-3-alpha-iso-pravastatin [cytoplasm] + Adenosine Triphosphate [cytoplasm] + Water [cytoplasm] + 0.253623 prot_Q9JL39 [cytoplasm] → 5,6-epoxy-3-alpha-iso-pravastatin [extracellular] + Adenosine Diphosphate [cytoplasm] + Proton [cytoplasm] + Orthophosphate [cytoplasm]. Efflux of 5,6-epoxy-3-alpha-iso-pravastatin into bile, encoded by Abcb11.
- 5,6-epoxy-3-alpha-iso-pravastatin [cytoplasm] → 5,6-epoxy-3-alpha-iso-pravastatin [extracellular]. Exit of 5,6-epoxy-3-alpha-iso-pravastatin into hepatic vein, no gene assigned.
- 3-alpha-iso-pravastatin [endoplasmic_reticulum] + Proton [endoplasmic_reticulum] + Nicotinamide Adenine Dinucleotide Phosphate - Reduced [endoplasmic_reticulum] + Oxygen [endoplasmic_reticulum] + 0.526455 prot_Q3UW87 [cytoplasm] → 5,6-epoxy-3-alpha-iso-pravastatin [endoplasmic_reticulum] + Water [endoplasmic_reticulum] + Nicotinamide Adenine Dinucleotide Phosphate [endoplasmic_reticulum]. Oxidation of 3-alpha-iso-pravastatin to 5,6-epoxy-3-alpha-iso-pravastatin in hepatocytes, encoded by Cyp3a13.
- 3-alpha-iso-pravastatin [endoplasmic_reticulum] + Proton [endoplasmic_reticulum] + Nicotinamide Adenine Dinucleotide Phosphate - Reduced [endoplasmic_reticulum] + Oxygen [endoplasmic_reticulum] + 0.357375 prot_Q2KHL4 [cytoplasm] → 5,6-epoxy-3-alpha-iso-pravastatin [endoplasmic_reticulum] + Water [endoplasmic_reticulum] + Nicotinamide Adenine Dinucleotide Phosphate [endoplasmic_reticulum]. Oxidation of 3-alpha-iso-pravastatin to 5,6-epoxy-3-alpha-iso-pravastatin in hepatocytes, encoded by Cyp3a16.
- 3-alpha-iso-pravastatin [endoplasmic_reticulum] + Proton [endoplasmic_reticulum] + Nicotinamide Adenine Dinucleotide Phosphate - Reduced [endoplasmic_reticulum] + Oxygen [endoplasmic_reticulum] + 3.34191 prot_Q9EQW4 [cytoplasm] → 5,6-epoxy-3-alpha-iso-pravastatin [endoplasmic_reticulum] + Water [endoplasmic_reticulum] + Nicotinamide Adenine Dinucleotide Phosphate [endoplasmic_reticulum]. Oxidation of 3-alpha-iso-pravastatin to 5,6-epoxy-3-alpha-iso-pravastatin in hepatocytes, encoded by Cyp3a44.
- 3-alpha-iso-pravastatin [endoplasmic_reticulum] + Proton [endoplasmic_reticulum] + Nicotinamide Adenine Dinucleotide Phosphate - Reduced [endoplasmic_reticulum] + Oxygen [endoplasmic_reticulum] + 0.304686 prot_Q3UEN8 [cytoplasm] → 5,6-epoxy-3-alpha-iso-pravastatin [endoplasmic_reticulum] + Water [endoplasmic_reticulum] + Nicotinamide Adenine Dinucleotide Phosphate [endoplasmic_reticulum]. Oxidation of 3-alpha-iso-pravastatin to 5,6-epoxy-3-alpha-iso-pravastatin in hepatocytes, encoded by Cyp3a11.
- 3-alpha-iso-pravastatin [endoplasmic_reticulum] + Proton [endoplasmic_reticulum] + Nicotinamide Adenine Dinucleotide Phosphate - Reduced [endoplasmic_reticulum] + Oxygen [endoplasmic_reticulum] + 0.228801 prot_A0A0G2JE14 [cytoplasm] → 5,6-epoxy-3-alpha-iso-pravastatin [endoplasmic_reticulum] + Water [endoplasmic_reticulum] + Nicotinamide Adenine Dinucleotide Phosphate [endoplasmic_reticulum]. Oxidation of 3-alpha-iso-pravastatin to 5,6-epoxy-3-alpha-iso-pravastatin in hepatocytes, encoded by Cyp3a59.
- 3-alpha-iso-pravastatin [endoplasmic_reticulum] + Proton [endoplasmic_reticulum] + Nicotinamide Adenine Dinucleotide Phosphate - Reduced [endoplasmic_reticulum] + Oxygen [endoplasmic_reticulum] + 1.23229 prot_D3YYZ0 [cytoplasm] → 5,6-epoxy-3-alpha-iso-pravastatin [endoplasmic_reticulum] + Water [endoplasmic_reticulum] + Nicotinamide Adenine Dinucleotide Phosphate [endoplasmic_reticulum]. Oxidation of 3-alpha-iso-pravastatin to 5,6-epoxy-3-alpha-iso-pravastatin in hepatocytes, encoded by Cyp3a57.
- 3-alpha-iso-pravastatin [endoplasmic_reticulum] + Proton [endoplasmic_reticulum] + Nicotinamide Adenine Dinucleotide Phosphate - Reduced [endoplasmic_reticulum] + Oxygen [endoplasmic_reticulum] + 0.224103 prot_Q9JMA7 [cytoplasm] → 5,6-epoxy-3-alpha-iso-pravastatin [endoplasmic_reticulum] + Water [endoplasmic_reticulum] + Nicotinamide Adenine Dinucleotide Phosphate [endoplasmic_reticulum]. Oxidation of 3-alpha-iso-pravastatin to 5,6-epoxy-3-alpha-iso-pravastatin in hepatocytes, encoded by Cyp3a41b.
- 3-alpha-iso-pravastatin [endoplasmic_reticulum] + Proton [endoplasmic_reticulum] + Nicotinamide Adenine Dinucleotide Phosphate - Reduced [endoplasmic_reticulum] + Oxygen [endoplasmic_reticulum] + 0.13059 prot_D3Z707 [cytoplasm] → 7-hydroxy-3-alpha-iso-pravastatin [endoplasmic_reticulum] + Water [endoplasmic_reticulum] + Nicotinamide Adenine Dinucleotide Phosphate [endoplasmic_reticulum]. Oxidation of 3-alpha-iso-pravastatin to 7-hydroxy-3-alpha-iso-pravastatin in hepatocytes, encoded by Cyp3a25.
- 7-hydroxy-3-alpha-iso-pravastatin [endoplasmic_reticulum] → 7-hydroxy-3-alpha-iso-pravastatin [cytoplasm]. 7HPVSitr, no gene assigned.
- 7-hydroxy-3-alpha-iso-pravastatin [cytoplasm] → 7-hydroxy-3-alpha-iso-pravastatin [endoplasmic_reticulum]. 7HPVSitr (reversible), no gene assigned.
- 7-hydroxy-3-alpha-iso-pravastatin [cytoplasm] + Adenosine Triphosphate [cytoplasm] + Water [cytoplasm] + 0.314753 prot_Q9JL42 [cytoplasm] → 7-hydroxy-3-alpha-iso-pravastatin [extracellular] + Adenosine Diphosphate [cytoplasm] + Proton [cytoplasm] + Orthophosphate [cytoplasm]. Efflux of 7-hydroxy-3-alpha-iso-pravastatin into bile, encoded by Abcc2.
- 7-hydroxy-3-alpha-iso-pravastatin [extracellular] → 7-hydroxy-3-alpha-iso-pravastatin [cytoplasm]. Exit of 7-hydroxy-3-alpha-iso-pravastatin into hepatic vein (reversible), no gene assigned.
- 7-hydroxy-3-alpha-iso-pravastatin [cytoplasm] + Adenosine Triphosphate [cytoplasm] + Water [cytoplasm] + 0.522656 prot_A0A0N4SWA2 [cytoplasm] → 7-hydroxy-3-alpha-iso-pravastatin [extracellular] + Adenosine Diphosphate [cytoplasm] + Proton [cytoplasm] + Orthophosphate [cytoplasm]. Efflux of 7-hydroxy-3-alpha-iso-pravastatin into bile, encoded by Abcg2.
- 7-hydroxy-3-alpha-iso-pravastatin [cytoplasm] + Adenosine Triphosphate [cytoplasm] + Water [cytoplasm] + 0.253623 prot_Q9JL39 [cytoplasm] → 7-hydroxy-3-alpha-iso-pravastatin [extracellular] + Adenosine Diphosphate [cytoplasm] + Proton [cytoplasm] + Orthophosphate [cytoplasm]. Efflux of 7-hydroxy-3-alpha-iso-pravastatin into bile, encoded by Abcb11.
- 7-hydroxy-3-alpha-iso-pravastatin [cytoplasm] → 7-hydroxy-3-alpha-iso-pravastatin [extracellular]. Exit of 7-hydroxy-3-alpha-iso-pravastatin into hepatic vein, no gene assigned.
- 3-alpha-iso-pravastatin [endoplasmic_reticulum] + Proton [endoplasmic_reticulum] + Nicotinamide Adenine Dinucleotide Phosphate - Reduced [endoplasmic_reticulum] + Oxygen [endoplasmic_reticulum] + 0.526455 prot_Q3UW87 [cytoplasm] → 7-hydroxy-3-alpha-iso-pravastatin [endoplasmic_reticulum] + Water [endoplasmic_reticulum] + Nicotinamide Adenine Dinucleotide Phosphate [endoplasmic_reticulum]. Oxidation of 3-alpha-iso-pravastatin to 7-hydroxy-3-alpha-iso-pravastatin in hepatocytes, encoded by Cyp3a13.
- 3-alpha-iso-pravastatin [endoplasmic_reticulum] + Proton [endoplasmic_reticulum] + Nicotinamide Adenine Dinucleotide Phosphate - Reduced [endoplasmic_reticulum] + Oxygen [endoplasmic_reticulum] + 0.357375 prot_Q2KHL4 [cytoplasm] → 7-hydroxy-3-alpha-iso-pravastatin [endoplasmic_reticulum] + Water [endoplasmic_reticulum] + Nicotinamide Adenine Dinucleotide Phosphate [endoplasmic_reticulum]. Oxidation of 3-alpha-iso-pravastatin to 7-hydroxy-3-alpha-iso-pravastatin in hepatocytes, encoded by Cyp3a16.
- 3-alpha-iso-pravastatin [endoplasmic_reticulum] + Proton [endoplasmic_reticulum] + Nicotinamide Adenine Dinucleotide Phosphate - Reduced [endoplasmic_reticulum] + Oxygen [endoplasmic_reticulum] + 3.34191 prot_Q9EQW4 [cytoplasm] → 7-hydroxy-3-alpha-iso-pravastatin [endoplasmic_reticulum] + Water [endoplasmic_reticulum] + Nicotinamide Adenine Dinucleotide Phosphate [endoplasmic_reticulum]. Oxidation of 3-alpha-iso-pravastatin to 7-hydroxy-3-alpha-iso-pravastatin in hepatocytes, encoded by Cyp3a44.
- 3-alpha-iso-pravastatin [endoplasmic_reticulum] + Proton [endoplasmic_reticulum] + Nicotinamide Adenine Dinucleotide Phosphate - Reduced [endoplasmic_reticulum] + Oxygen [endoplasmic_reticulum] + 0.304686 prot_Q3UEN8 [cytoplasm] → 7-hydroxy-3-alpha-iso-pravastatin [endoplasmic_reticulum] + Water [endoplasmic_reticulum] + Nicotinamide Adenine Dinucleotide Phosphate [endoplasmic_reticulum]. Oxidation of 3-alpha-iso-pravastatin to 7-hydroxy-3-alpha-iso-pravastatin in hepatocytes, encoded by Cyp3a11.
- 3-alpha-iso-pravastatin [endoplasmic_reticulum] + Proton [endoplasmic_reticulum] + Nicotinamide Adenine Dinucleotide Phosphate - Reduced [endoplasmic_reticulum] + Oxygen [endoplasmic_reticulum] + 0.228801 prot_A0A0G2JE14 [cytoplasm] → 7-hydroxy-3-alpha-iso-pravastatin [endoplasmic_reticulum] + Water [endoplasmic_reticulum] + Nicotinamide Adenine Dinucleotide Phosphate [endoplasmic_reticulum]. Oxidation of 3-alpha-iso-pravastatin to 7-hydroxy-3-alpha-iso-pravastatin in hepatocytes, encoded by Cyp3a59.
- 3-alpha-iso-pravastatin [endoplasmic_reticulum] + Proton [endoplasmic_reticulum] + Nicotinamide Adenine Dinucleotide Phosphate - Reduced [endoplasmic_reticulum] + Oxygen [endoplasmic_reticulum] + 1.23229 prot_D3YYZ0 [cytoplasm] → 7-hydroxy-3-alpha-iso-pravastatin [endoplasmic_reticulum] + Water [endoplasmic_reticulum] + Nicotinamide Adenine Dinucleotide Phosphate [endoplasmic_reticulum]. Oxidation of 3-alpha-iso-pravastatin to 7-hydroxy-3-alpha-iso-pravastatin in hepatocytes, encoded by Cyp3a57.
- 3-alpha-iso-pravastatin [endoplasmic_reticulum] + Proton [endoplasmic_reticulum] + Nicotinamide Adenine Dinucleotide Phosphate - Reduced [endoplasmic_reticulum] + Oxygen [endoplasmic_reticulum] + 0.224103 prot_Q9JMA7 [cytoplasm] → 7-hydroxy-3-alpha-iso-pravastatin [endoplasmic_reticulum] + Water [endoplasmic_reticulum] + Nicotinamide Adenine Dinucleotide Phosphate [endoplasmic_reticulum]. Oxidation of 3-alpha-iso-pravastatin to 7-hydroxy-3-alpha-iso-pravastatin in hepatocytes, encoded by Cyp3a41b.
- 2-hydroxy S-ibuprofen-glucuronide [endoplasmic_reticulum] → 2-hydroxy S-ibuprofen-glucuronide [cytoplasm]. 2HIBUPGLUC Sitr, no gene assigned.
- 2-hydroxy S-ibuprofen-glucuronide [cytoplasm] → 2-hydroxy S-ibuprofen-glucuronide [endoplasmic_reticulum]. 2HIBUPGLUC Sitr (reversible), no gene assigned.
- 2-hydroxy S-ibuprofen-glucuronide [cytoplasm] → 2-hydroxy S-ibuprofen-glucuronide [extracellular]. Release of 2-hydroxy S-ibuprofen-glucuronide into hepatic vein, no gene assigned.
- 2-hydroxy S-ibuprofen-glucuronide [extracellular] → 2-hydroxy S-ibuprofen-glucuronide [cytoplasm]. Release of 2-hydroxy S-ibuprofen-glucuronide into hepatic vein (reversible), no gene assigned.
- 2-hydroxy-R-ibuprofen [endoplasmic_reticulum] → 2-hydroxy-R-ibuprofen [cytoplasm]. 2HIBUP Ritr, no gene assigned.
- 2-hydroxy-R-ibuprofen [cytoplasm] → 2-hydroxy-R-ibuprofen [endoplasmic_reticulum]. 2HIBUP Ritr (reversible), no gene assigned.
- 2-hydroxy-R-ibuprofen [cytoplasm] → 2-hydroxy-R-ibuprofen [extracellular]. Release of R-2-hydroxy-ibuprofen into hepatic vein, no gene assigned.
- 2-hydroxy-R-ibuprofen [extracellular] → 2-hydroxy-R-ibuprofen [cytoplasm]. Release of R-2-hydroxy-ibuprofen into hepatic vein (reversible), no gene assigned.
- 2-hydroxy-S-ibuprofen [endoplasmic_reticulum] + 0.0116948 prot_P70691 [cytoplasm] + Uridine-5'-Diphosphate-Glucuronate [endoplasmic_reticulum] → 2-hydroxy S-ibuprofen-glucuronide [endoplasmic_reticulum] + Uridine Diphosphate [endoplasmic_reticulum]. Glucuronidation of S-2-hydroxy ibuprofen, encoded by Ugt1a2.
- 2-hydroxy-S-ibuprofen [endoplasmic_reticulum] + 0.0117232 prot_Q6XL46 [cytoplasm] + Uridine-5'-Diphosphate-Glucuronate [endoplasmic_reticulum] → 2-hydroxy S-ibuprofen-glucuronide [endoplasmic_reticulum] + Uridine Diphosphate [endoplasmic_reticulum]. Glucuronidation of S-2-hydroxy ibuprofen, encoded by Ugt1a9.
- 2-hydroxy-S-ibuprofen [endoplasmic_reticulum] + 0.00440014 prot_D3Z7G0 [cytoplasm] + Uridine-5'-Diphosphate-Glucuronate [endoplasmic_reticulum] → 2-hydroxy S-ibuprofen-glucuronide [endoplasmic_reticulum] + Uridine Diphosphate [endoplasmic_reticulum]. Glucuronidation of S-2-hydroxy ibuprofen, encoded by Ugt1a10.
- 2-hydroxy-S-ibuprofen [endoplasmic_reticulum] + 0.0117464 prot_Q3UEI8 [cytoplasm] + Uridine-5'-Diphosphate-Glucuronate [endoplasmic_reticulum] → 2-hydroxy S-ibuprofen-glucuronide [endoplasmic_reticulum] + Uridine Diphosphate [endoplasmic_reticulum]. Glucuronidation of S-2-hydroxy ibuprofen, encoded by Ugt2b35.
- 2-hydroxy-S-ibuprofen [endoplasmic_reticulum] + 0.0113713 prot_B7ZP03 [cytoplasm] + Uridine-5'-Diphosphate-Glucuronate [endoplasmic_reticulum] → 2-hydroxy S-ibuprofen-glucuronide [endoplasmic_reticulum] + Uridine Diphosphate [endoplasmic_reticulum]. Glucuronidation of S-2-hydroxy ibuprofen, encoded by Ugt2b36.
- 2-hydroxy-S-ibuprofen [endoplasmic_reticulum] → 2-hydroxy-S-ibuprofen [cytoplasm]. 2HIBUP Sitr, no gene assigned.
- 2-hydroxy-S-ibuprofen [cytoplasm] → 2-hydroxy-S-ibuprofen [endoplasmic_reticulum]. 2HIBUP Sitr (reversible), no gene assigned.
- 2-hydroxy-S-ibuprofen [cytoplasm] → 2-hydroxy-S-ibuprofen [extracellular]. Release of S-2-hydroxy-ibuprofen into hepatic vein, no gene assigned.
- 2-hydroxy-S-ibuprofen [extracellular] → 2-hydroxy-S-ibuprofen [cytoplasm]. Release of S-2-hydroxy-ibuprofen into hepatic vein (reversible), no gene assigned.
- 3-hydroxy S-ibuprofen-glucuronide [endoplasmic_reticulum] → 3-hydroxy S-ibuprofen-glucuronide [cytoplasm]. 3HIBUPGLUC Sitr, no gene assigned.
- 3-hydroxy S-ibuprofen-glucuronide [cytoplasm] → 3-hydroxy S-ibuprofen-glucuronide [endoplasmic_reticulum]. 3HIBUPGLUC Sitr (reversible), no gene assigned.
- 3-hydroxy S-ibuprofen-glucuronide [cytoplasm] → 3-hydroxy S-ibuprofen-glucuronide [extracellular]. Release of 3-hydroxy S-ibuprofen-glucuronide into hepatic vein, no gene assigned.
- 3-hydroxy S-ibuprofen-glucuronide [extracellular] → 3-hydroxy S-ibuprofen-glucuronide [cytoplasm]. Release of 3-hydroxy S-ibuprofen-glucuronide into hepatic vein (reversible), no gene assigned.
- 3-hydroxy R-ibuprofen [endoplasmic_reticulum] → 3-hydroxy R-ibuprofen [cytoplasm]. 3HIBUP Ritr, no gene assigned.
- 3-hydroxy R-ibuprofen [cytoplasm] → 3-hydroxy R-ibuprofen [endoplasmic_reticulum]. 3HIBUP Ritr (reversible), no gene assigned.
- 3-hydroxy R-ibuprofen [cytoplasm] → 3-hydroxy R-ibuprofen [extracellular]. Release of R-3-hydroxy-ibuprofen into hepatic vein, no gene assigned.
- 3-hydroxy R-ibuprofen [extracellular] → 3-hydroxy R-ibuprofen [cytoplasm]. Release of R-3-hydroxy-ibuprofen into hepatic vein (reversible), no gene assigned.
- 3-hydroxy R-ibuprofen + Oxygen + 0.0167098 prot_D6RJ25 → R-carboxy ibuprofen + Water + Proton in the cytoplasm. Oxidation of R-3-hydroxy ibuprofen to R-carboxy ibuprofen, encoded by Cyp2c66.
- R-carboxy ibuprofen [cytoplasm] → R-carboxy ibuprofen [extracellular]. Release of R-carboxy ibuprofen into hepatic vein, no gene assigned.
- R-carboxy ibuprofen [extracellular] → R-carboxy ibuprofen [cytoplasm]. Release of R-carboxy ibuprofen into hepatic vein (reversible), no gene assigned.
- 3-hydroxy R-ibuprofen + Oxygen + 0.127567 prot_Q148B1 → R-carboxy ibuprofen + Water + Proton in the cytoplasm. Oxidation of R-3-hydroxy ibuprofen to R-carboxy ibuprofen, encoded by Cyp2c65.
- 3-hydroxy S-ibuprofen [endoplasmic_reticulum] + 0.0116948 prot_P70691 [cytoplasm] + Uridine-5'-Diphosphate-Glucuronate [endoplasmic_reticulum] → 3-hydroxy S-ibuprofen-glucuronide [endoplasmic_reticulum] + Uridine Diphosphate [endoplasmic_reticulum]. Glucuronidation of S-3-hydroxy ibuprofen, encoded by Ugt1a2.
- 3-hydroxy S-ibuprofen [endoplasmic_reticulum] + 0.0117232 prot_Q6XL46 [cytoplasm] + Uridine-5'-Diphosphate-Glucuronate [endoplasmic_reticulum] → 3-hydroxy S-ibuprofen-glucuronide [endoplasmic_reticulum] + Uridine Diphosphate [endoplasmic_reticulum]. Glucuronidation of S-3-hydroxy ibuprofen, encoded by Ugt1a9.
- 3-hydroxy S-ibuprofen [endoplasmic_reticulum] + 0.00440014 prot_D3Z7G0 [cytoplasm] + Uridine-5'-Diphosphate-Glucuronate [endoplasmic_reticulum] → 3-hydroxy S-ibuprofen-glucuronide [endoplasmic_reticulum] + Uridine Diphosphate [endoplasmic_reticulum]. Glucuronidation of S-3-hydroxy ibuprofen, encoded by Ugt1a10.
- 3-hydroxy S-ibuprofen [endoplasmic_reticulum] + 0.0117464 prot_Q3UEI8 [cytoplasm] + Uridine-5'-Diphosphate-Glucuronate [endoplasmic_reticulum] → 3-hydroxy S-ibuprofen-glucuronide [endoplasmic_reticulum] + Uridine Diphosphate [endoplasmic_reticulum]. Glucuronidation of S-3-hydroxy ibuprofen, encoded by Ugt2b35.
- 3-hydroxy S-ibuprofen [endoplasmic_reticulum] + 0.0113713 prot_B7ZP03 [cytoplasm] + Uridine-5'-Diphosphate-Glucuronate [endoplasmic_reticulum] → 3-hydroxy S-ibuprofen-glucuronide [endoplasmic_reticulum] + Uridine Diphosphate [endoplasmic_reticulum]. Glucuronidation of S-3-hydroxy ibuprofen, encoded by Ugt2b36.
- 3-hydroxy S-ibuprofen [endoplasmic_reticulum] → 3-hydroxy S-ibuprofen [cytoplasm]. 3HIBUP Sitr, no gene assigned.
- 3-hydroxy S-ibuprofen [cytoplasm] → 3-hydroxy S-ibuprofen [endoplasmic_reticulum]. 3HIBUP Sitr (reversible), no gene assigned.
- 3-hydroxy S-ibuprofen [cytoplasm] → 3-hydroxy S-ibuprofen [extracellular]. Release of S-3-hydroxy-ibuprofen into hepatic vein, no gene assigned.
- 3-hydroxy S-ibuprofen [extracellular] → 3-hydroxy S-ibuprofen [cytoplasm]. Release of S-3-hydroxy-ibuprofen into hepatic vein (reversible), no gene assigned.
- 3-hydroxy S-ibuprofen + Oxygen + 0.0167098 prot_D6RJ25 → S-carboxy ibuprofen + Water + Proton in the cytoplasm. Oxidation of S-3-hydroxy ibuprofen to S-carboxy ibuprofen, encoded by Cyp2c66.
- S-carboxy ibuprofen [cytoplasm] → S-carboxy ibuprofen [endoplasmic_reticulum]. CARIBUP Sitr, no gene assigned.
- S-carboxy ibuprofen [endoplasmic_reticulum] + 0.0116948 prot_P70691 [cytoplasm] + Uridine-5'-Diphosphate-Glucuronate [endoplasmic_reticulum] → S-carboxy ibuprofen glucuronide [endoplasmic_reticulum] + Uridine Diphosphate [endoplasmic_reticulum]. Glucuronidation of S-carboxy ibuprofen, encoded by Ugt1a2.
- S-carboxy ibuprofen glucuronide [endoplasmic_reticulum] → S-carboxy ibuprofen glucuronide [cytoplasm]. CARIBUPGLU Sitr (reversible), no gene assigned.
- S-carboxy ibuprofen glucuronide [cytoplasm] → S-carboxy ibuprofen glucuronide [extracellular]. Release of S-carboxy ibuprofen glucuronide into hepatic vein, no gene assigned.
- S-carboxy ibuprofen glucuronide [extracellular] → S-carboxy ibuprofen glucuronide [cytoplasm]. Release of S-carboxy ibuprofen glucuronide into hepatic vein (reversible), no gene assigned.
- S-carboxy ibuprofen glucuronide [cytoplasm] → S-carboxy ibuprofen glucuronide [endoplasmic_reticulum]. CARIBUPGLU Sitr, no gene assigned.
- S-carboxy ibuprofen [endoplasmic_reticulum] + 0.0117232 prot_Q6XL46 [cytoplasm] + Uridine-5'-Diphosphate-Glucuronate [endoplasmic_reticulum] → S-carboxy ibuprofen glucuronide [endoplasmic_reticulum] + Uridine Diphosphate [endoplasmic_reticulum]. Glucuronidation of S-carboxy ibuprofen, encoded by Ugt1a9.
- S-carboxy ibuprofen [endoplasmic_reticulum] + 0.00440014 prot_D3Z7G0 [cytoplasm] + Uridine-5'-Diphosphate-Glucuronate [endoplasmic_reticulum] → S-carboxy ibuprofen glucuronide [endoplasmic_reticulum] + Uridine Diphosphate [endoplasmic_reticulum]. Glucuronidation of S-carboxy ibuprofen, encoded by Ugt1a10.
- S-carboxy ibuprofen [endoplasmic_reticulum] + 0.0117464 prot_Q3UEI8 [cytoplasm] + Uridine-5'-Diphosphate-Glucuronate [endoplasmic_reticulum] → S-carboxy ibuprofen glucuronide [endoplasmic_reticulum] + Uridine Diphosphate [endoplasmic_reticulum]. Glucuronidation of S-carboxy ibuprofen, encoded by Ugt2b35.
- S-carboxy ibuprofen [endoplasmic_reticulum] + 0.0113713 prot_B7ZP03 [cytoplasm] + Uridine-5'-Diphosphate-Glucuronate [endoplasmic_reticulum] → S-carboxy ibuprofen glucuronide [endoplasmic_reticulum] + Uridine Diphosphate [endoplasmic_reticulum]. Glucuronidation of S-carboxy ibuprofen, encoded by Ugt2b36.
- S-carboxy ibuprofen [endoplasmic_reticulum] → S-carboxy ibuprofen [cytoplasm]. CARIBUP Sitr (reversible), no gene assigned.
- S-carboxy ibuprofen [cytoplasm] → S-carboxy ibuprofen [extracellular]. Release of S-carboxy ibuprofen into hepatic vein, no gene assigned.
- S-carboxy ibuprofen [extracellular] → S-carboxy ibuprofen [cytoplasm]. Release of S-carboxy ibuprofen into hepatic vein (reversible), no gene assigned.
- 3-hydroxy S-ibuprofen + Oxygen + 0.127567 prot_Q148B1 → S-carboxy ibuprofen + Water + Proton in the cytoplasm. Oxidation of S-3-hydroxy ibuprofen to S-carboxy ibuprofen, encoded by Cyp2c65.
- 3''-hydroxy-lovastatin lactone form + Water + 1.55739 prot_Q99JS7 → 3''-hydroxy-lovastatin acid form + Proton in the cytoplasm. Conversion of 3-hydroxy-lovastatin lactone to acid form, encoded by Pon3.
- 3''-hydroxy-lovastatin acid form [cytoplasm] + Adenosine Triphosphate [cytoplasm] + Water [cytoplasm] → 3''-hydroxy-lovastatin acid form [extracellular] + Adenosine Diphosphate [cytoplasm] + Proton [cytoplasm] + Orthophosphate [cytoplasm]. Release of 3-hydroxy-lovastatin acid form into bile, no gene assigned.
- 3''-hydroxy-lovastatin lactone form [endoplasmic_reticulum] → 3''-hydroxy-lovastatin lactone form [cytoplasm]. 3HLVSTitr, no gene assigned.
- 3''-hydroxy-lovastatin lactone form [cytoplasm] → 3''-hydroxy-lovastatin lactone form [endoplasmic_reticulum]. 3HLVSTitr (reversible), no gene assigned.
- 3'-S-hydroxy-pravastatin-CoA [mitochondrion] → 3'-S-hydroxy-pravastatin-CoA [cytoplasm]. 3HPVSCOAitm, no gene assigned.
- 3'-S-hydroxy-pravastatin-CoA [cytoplasm] → 3'-S-hydroxy-pravastatin-CoA [mitochondrion]. 3HPVSCOAitm (reversible), no gene assigned.
- 3'-S-hydroxy-pravastatin-CoA [cytoplasm] → 3'-S-hydroxy-pravastatin-CoA [peroxisome]. 3HPVSCOAitx, no gene assigned.
- 3'-S-hydroxy-pravastatin-CoA [peroxisome] → 3'-S-hydroxy-pravastatin-CoA [cytoplasm]. 3HPVSCOAitx (reversible), no gene assigned.
- 3'-S-hydroxy-pravastatin-tetranor-CoA [mitochondrion] → 3'-S-hydroxy-pravastatin-tetranor-CoA [cytoplasm]. 3HPVSTETCOAitm, no gene assigned.
- 3'-S-hydroxy-pravastatin-tetranor-CoA [cytoplasm] → 3'-S-hydroxy-pravastatin-tetranor-CoA [mitochondrion]. 3HPVSTETCOAitm (reversible), no gene assigned.
- 3'-S-hydroxy-pravastatin-tetranor-CoA [cytoplasm] → 3'-S-hydroxy-pravastatin-tetranor-CoA [peroxisome]. 3HPVSTETCOAitx (reversible), no gene assigned.
- 3'-S-hydroxy-pravastatin-tetranor-CoA [peroxisome] → 3'-S-hydroxy-pravastatin-tetranor-CoA [cytoplasm]. 3HPVSTETCOAitx, no gene assigned.
- 3'-S-hydroxy-pravastatin-tetranor [cytoplasm] + Adenosine Triphosphate [cytoplasm] + Water [cytoplasm] + 0.314753 prot_Q9JL42 [cytoplasm] → 3'-S-hydroxy-pravastatin-tetranor [extracellular] + Adenosine Diphosphate [cytoplasm] + Proton [cytoplasm] + Orthophosphate [cytoplasm]. Efflux of 3-S-hydroxy-pravastatin-tetranor into bile, encoded by Abcc2.
- 3'-S-hydroxy-pravastatin-tetranor [extracellular] → 3'-S-hydroxy-pravastatin-tetranor [cytoplasm]. Exit of 3-S-hydroxy-pravastatin-tetranor into hepatic vein (reversible), no gene assigned.
- 3'-S-hydroxy-pravastatin-tetranor [cytoplasm] + Adenosine Triphosphate [cytoplasm] + Water [cytoplasm] + 0.522656 prot_A0A0N4SWA2 [cytoplasm] → 3'-S-hydroxy-pravastatin-tetranor [extracellular] + Adenosine Diphosphate [cytoplasm] + Proton [cytoplasm] + Orthophosphate [cytoplasm]. Efflux of 3-S-hydroxy-pravastatin-tetranor into bile, encoded by Abcg2.
- 3'-S-hydroxy-pravastatin-tetranor [cytoplasm] + Adenosine Triphosphate [cytoplasm] + Water [cytoplasm] + 0.253623 prot_Q9JL39 [cytoplasm] → 3'-S-hydroxy-pravastatin-tetranor [extracellular] + Adenosine Diphosphate [cytoplasm] + Proton [cytoplasm] + Orthophosphate [cytoplasm]. Efflux of 3-S-hydroxy-pravastatin-tetranor into bile, encoded by Abcb11.
- 3'-S-hydroxy-pravastatin-tetranor [cytoplasm] → 3'-S-hydroxy-pravastatin-tetranor [extracellular]. Exit of 3-S-hydroxy-pravastatin-tetranor into hepatic vein, no gene assigned.
- 3-hydroxy-acetaminophen + S-Adenosyl-L-Methionine + 0.915963 prot_standard → 3-methoxy-acetaminophen + S-Adenosyl-L-Homocysteine + Proton in the cytoplasm. Formation of 3-methoxy-acetaminophen in hepatocytes, no gene assigned.
- 3-methoxy-acetaminophen [cytoplasm] → 3-methoxy-acetaminophen [endoplasmic_reticulum]. 3MEACMPitr, no gene assigned.
- 3-methoxy-acetaminophen [endoplasmic_reticulum] → 3-methoxy-acetaminophen [cytoplasm]. 3MEACMPitr (reversible), no gene assigned.
- 3-methoxy-acetaminophen + S-Adenosyl-L-Homocysteine + 3'-Phosphoadenylyl Sulfate + 0.915963 prot_standard → S-Adenosyl-L-Methionine + Adenosine 3,5-Bismonophosphate + sulphate-conjugate-3-methoxy-acetaminophen in the cytoplasm. Sulphation of 3-methoxy-acetaminophen in hepatocytes, no gene assigned.
- 2 S-Adenosyl-L-Methionine + Water + des-isoproylpropionic-acid-fluvastatin-CoA + 0.915963 prot_standard → 2 S-Adenosyl-L-Homocysteine + Coenzyme A + 2 Proton + des-isoproylpropionic-acid-fluvastatin in the cytoplasm. Thioesterase/ hydrolase for release of des-isoproylpropionic-acid-fluvastatin in hepatocytes, no gene assigned.
- S-Adenosyl-L-Homocysteine + AM1A (cyclosporine) + Proton + 0.915963 prot_standard → AM1A4N (cyclosporine) + S-Adenosyl-L-Methionine in the cytoplasm. Demethylation of AM1A to AM1A4N in hepatocytes, no gene assigned.
- AM1A4N (cyclosporine) [cytoplasm] + Adenosine Triphosphate [cytoplasm] + Water [cytoplasm] → Adenosine Diphosphate [cytoplasm] + AM1A4N (cyclosporine) [extracellular] + Proton [cytoplasm] + Orthophosphate [cytoplasm]. Efflux of AM1A4N-cyclosporine into bile, no gene assigned.
- S-Adenosyl-L-Homocysteine + AM1c9 (cyclosporine) + Proton + 0.915963 prot_standard → AM1c4N9 (cyclosporine) + S-Adenosyl-L-Methionine in the cytoplasm. Demethylation of AM1c9 to AM1c4N9 in hepatocytes (alternative mechanism), no gene assigned.
- AM1c4N9 (cyclosporine) [cytoplasm] + Adenosine Triphosphate [cytoplasm] + Water [cytoplasm] → Adenosine Diphosphate [cytoplasm] + AM1c4N9 (cyclosporine) [extracellular] + Proton [cytoplasm] + Orthophosphate [cytoplasm]. Efflux of AM1c4N9-cyclosporine into bile, no gene assigned.
- S-Adenosyl-L-Homocysteine + AM9 (cyclosporine) + Proton + 0.915963 prot_standard → AM4N9 (cyclosporine) + S-Adenosyl-L-Methionine in the cytoplasm. Demethylation of AM9 to AM4N9 in hepatocytes, no gene assigned.
- AM4N9 (cyclosporine) [cytoplasm] → AM4N9 (cyclosporine) [endoplasmic_reticulum]. AM4N9CSitr (reversible), no gene assigned.
- AM4N9 (cyclosporine) [endoplasmic_reticulum] → AM4N9 (cyclosporine) [cytoplasm]. AM4N9CSitr, no gene assigned.

Subsystem: Drug metabolism